Clostridium_beijerinckii_ATCC_35702_SA-1_SEED_model (marcelo-nd/bacarena_DF): Citrate cycle (TCA cycle)
Organism: Clostridium beijerinckii ATCC 35702
5 reactions and 3 genes.
The model file names no subsystems; reactions are grouped by the subsystem or pathway that their identifiers have in BiGG, VMH, KEGG or MetaCyc, so a group may be only a fragment of its pathway.

- NADP + Isocitrate <=> NADPH + H+ + Oxalosuccinate in the cytosol_0. Isocitrate:NADP+ oxidoreductase (decarboxylating) (EC 1.1.1.42), encoded by fig|864803.3.peg.4412.
- H+ + Oxalosuccinate => CO2 + 2-Oxoglutarate in the cytosol_0. oxalosuccinate carboxy lyase 2 oxoglutarate forming (EC 1.1.1.42, 4.1.1.-), encoded by fig|864803.3.peg.4412.
- Isocitrate <=> H2O + cis-Aconitate in the cytosol_0. isocitrate hydro lyase cis aconitate forming (EC 4.2.1.3), encoded by unknown gene and fig|864803.3.peg.73.
- Citrate <=> H2O + cis-Aconitate in the cytosol_0. citrate hydro lyase cis aconitate forming (EC 4.2.1.3, 4.2.1.4), encoded by unknown gene and fig|864803.3.peg.73.
- H2O + Acetyl-CoA + Oxaloacetate => CoA + H+ + Citrate in the cytosol_0. acetyl CoA oxaloacetate C acetyltransferase thioester hydrolysing (EC 2.3.3.1, 2.3.3.16, 2.3.3.3), encoded by fig|864803.3.peg.2268.